Parvimonas micra ATCC 33270 (cgj-tang/MAMBO_MCMC_run): Methionine Metabolism
Organism: Parvimonas micra ATCC 33270
3 reactions and 2 genes.
The model file names no subsystems; reactions are grouped by the subsystem or pathway that their identifiers have in BiGG, VMH, KEGG or MetaCyc, so a group may be only a fragment of its pathway.

reaction | equation | compartment | EC | gene rule | PMID
O-acetylhomoserine (thiol)-lyase | O-Acetyl-L-homoserine + Hydrogen sulfide → acetate + H+ + L-homocysteine | cytosol | 2.5.1.49 | 0000000.0.peg.386 [g30] | -
methionine adenosyltransferase | ATP + H2O + L-methionine → S-Adenosyl-L-methionine + phosphate + Diphosphate | cytosol | 1.1.1.40 | 0000000.0.peg.1239 [g159] | -
O-succinylhomoserine lyase (H2S), irreversible | Hydrogen sulfide + O-Succinyl-L-homoserine → H+ + L-homocysteine + Succinate | cytosol | 4.2.99.9 | 0000000.0.peg.386 [g30] | -